D-Glutamine and D-glutamate metabolism in Gluconacetobacter diazotrophicus PA1 5
Subsystem of KBase model GCF_000021325.1, a genome-scale metabolic model of Gluconacetobacter diazotrophicus PA1 5. It holds 3 reactions and 3 genes.
The model file names no subsystems; reactions are grouped by the subsystem or pathway that their identifiers have in BiGG, VMH, KEGG or MetaCyc, so a group may be only a fragment of its pathway.

reaction | equation | compartment | EC | gene rule | PMID
rxn02286_c0: UDP-N-acetylmuramate:L-alanine ligase (ADP-forming) | ATP + L-Alanine + UDP-MurNAc => ADP + Phosphate + H+ + UDP-N-acetylmuramoyl-L-alanine | cytosol | 6.3.2.8 | murC | -
rxn02008_c0: UDP-N-acetylmuramoyl-L-alanine:D-glutamate ligase(ADP-forming) | ATP + D-Glutamate + UDP-N-acetylmuramoyl-L-alanine => ADP + Phosphate + H+ + UDP-N-acetylmuramoyl-L-alanyl-D-glutamate | cytosol | 6.3.2.9 | murD | -
rxn00193_c0: glutamate racemase | L-Glutamate <=> D-Glutamate | cytosol | 5.1.1.3 | GDIA_RS00285 | -